Tyrosine metabolism in an organism or community that the file does not name
Subsystem of Escherichia_30 (cgj-tang/MAMBO_MCMC_run), a genome-scale metabolic model of an organism or community that the file does not name. It holds 10 reactions and 9 genes.
The model file names no subsystems; reactions are grouped by the subsystem or pathway that their identifiers have in BiGG, VMH, KEGG or MetaCyc, so a group may be only a fragment of its pathway.

- H2O + O2 + Tyramine => NH3 + H2O2 + 4-Hydroxyphenylacetaldehyde in the cytosol_0. Tyramine:oxygen oxidoreductase(deaminating)(flavin-containing) (EC 1.4.3.21, 1.4.3.4, 1.4.3.6), encoded by kb|g.2944.peg.2233.
- NADH + O2 + H+ + 3-Hydroxyphenylacetate => H2O + NAD + Homoprotocatechuate in the cytosol_0. 3-Hydroxyphenylacetate,NADH:oxygen oxidoreductase (3-hydroxylating) (EC 1.14.13.3, 1.14.14.9), encoded by kb|g.2944.peg.2082.
- O2 + Homoprotocatechuate => H+ + 5-Carboxymethyl-2-hydroxymuconic semialdehyde in the cytosol_0. 3,4-Dihydroxyphenylacetate:oxygen 2,3-oxidoreductase (decyclizing) (EC 1.13.11.15), encoded by kb|g.2944.peg.2303.
- H2O + NAD + 5-Carboxymethyl-2-hydroxymuconic semialdehyde => NADH + 2 H+ + 5-Carboxymethyl-2-hydroxymuconate in the cytosol_0. 5-carboxymethyl-2-hydroxymuconic-semialdehyde:NAD+ oxidoreductase (EC 1.1.1.312, 1.2.1.45, 1.2.1.60), encoded by kb|g.2944.peg.2911.
- 5-Carboxymethyl-2-hydroxymuconate <=> 5-Carboxy-2-oxohept-3-enedioate in the cytosol_0. 5-Carboxymethyl-2-hydroxymuconate (EC 5.3.3.10), encoded by kb|g.2944.peg.2436.
- H+ + 5-Carboxy-2-oxohept-3-enedioate => CO2 + 2-Hydroxyhepta-2,4-dienedioate in the cytosol_0. 5-Oxopent-3-ene-1,2,5-tricarboxylate carboxy-lyase (EC 4.1.1.68), encoded by (kb|g.2944.peg.2081) or (kb|g.2944.peg.2969).
- 2-Hydroxyhepta-2,4-dienedioate => 2-Oxohept-3-enedioate in the cytosol_0. rxn02885 (EC 5.3.2.M1, 5.3.3.-), encoded by kb|g.2944.peg.2081.
- 2,4-Dihydroxyhept-2-enedioate => H2O + 2-Oxohept-3-enedioate in the cytosol_0. rxn02883 (EC 4.2.1.-), encoded by kb|g.2944.peg.2521.
- 2,4-Dihydroxyhept-2-enedioate => Pyruvate + 4-Oxobutanoate in the cytosol_0. rxn01203 (EC 4.1.2.-), encoded by kb|g.2944.peg.2653.
- NADH + O2 + H+ + 4-Hydroxyphenylacetate => H2O + NAD + Homoprotocatechuate in the cytosol_0. 4-hydroxyphenylacetate,NADH:oxygen oxidoreductase (3-hydroxylating) (EC 1.14.13.3, 1.14.14.9), encoded by kb|g.2944.peg.2082.